# Degradation of aromatic compounds - Fermentimonas caenicola
KEGG pathway pbt01220
Organism: Fermentimonas caenicola (Prokaryotes > Bacteria > Bacteroidota > Fermentimonas)
Projected from a reference pathway through KEGG orthologs, so not all of it need apply to this organism.
Only part of this genome's gene assignments is listed here.
Class: Pathway map

Reactions:
2-Carboxy-2,5-dihydro-5-oxofuran-2-acetate => 2-Oxo-2,3-dihydrofuran-5-acetate. 2-Carboxy-2,5-dihydro-5-oxofuran-2-acetate <=> 2-Oxo-2,3-dihydrofuran-5-acetate + CO2 (R03470, EC 4.1.1.44). Catalysed by 4-carboxymuconolactone decarboxylase: ING2E5B_1973.
